SRR9220769.asm1 (Gibbons-Lab/2021_microbiome_course_data): Fatty acid synthesis
Organism: an organism or community that the file does not name
4 reactions and 7 genes.
The model file names no subsystems; reactions are grouped by the subsystem or pathway that their identifiers have in BiGG, VMH, KEGG or MetaCyc, so a group may be only a fragment of its pathway.

reaction | equation | compartment | EC | gene rule | PMID
Fatty acid biosynthesis (n-C14:1) | Dodecanoyl-ACP (n-C12:0ACP) + 2 H+ + Malonyl-[acyl-carrier protein] + NADPH => Acyl carrier protein + CO2 + H2O + NADP+ + Cis-tetradec-7-enoyl-[acyl-carrier protein] (n-C14:1) | cytosol | - | (k141_7_35 and k141_7_37) or (k141_7_34 and k141_7_35 and k141_7_37) | -
B-ketoacyl synthetase (octadecanoate) | Acetyl-CoA + 23 H+ + 8 Malonyl CoA + 16 NADPH => 8 CO2 + 9 CoA + 7 H2O + 16 NADP+ + Octadecanoate (n-C18:0) | cytosol | 2.3.1.41 | (k141_12_28 and k141_7_31 and k141_7_33 and k141_7_34 and k141_7_35) or (k141_12_38 and k141_7_31 and k141_7_33 and k141_7_34 and k141_7_35 and k141_7_37) | -
B-ketoacyl synthetase (n-C18:1) | Acetyl-CoA + 22 H+ + 8 Malonyl CoA + 15 NADPH => 8 CO2 + 9 CoA + 7 H2O + 15 NADP+ + Octadecenoate (n-C18:1) | cytosol | - | (k141_12_28 and k141_7_31 and k141_7_33 and k141_7_34 and k141_7_35) or (k141_12_38 and k141_7_31 and k141_7_33 and k141_7_34 and k141_7_35 and k141_7_37) | -
B-ketoacyl synthetase (n-C16:1) | Acetyl-CoA + 19 H+ + 7 Malonyl CoA + 13 NADPH => 7 CO2 + 8 CoA + 6 H2O + Hexadecenoate (n-C16:1) + 13 NADP+ | cytosol | - | (k141_12_28 and k141_7_31 and k141_7_33 and k141_7_34 and k141_7_35) or (k141_12_38 and k141_7_31 and k141_7_33 and k141_7_34 and k141_7_35 and k141_7_37) | -

Genes: k141_7_35, k141_7_37, k141_7_34, k141_12_28, k141_7_31, k141_7_33, k141_12_38